Streptomycin biosynthesis in an organism or community that the file does not name
Subsystem of 1496.17314.PATRIC.KEGGprot.bhi (csbl/cdifficile_diet_interactions), a genome-scale metabolic model of an organism or community that the file does not name. It holds 3 reactions and 12 genes.
The model file names no subsystems; reactions are grouped by the subsystem or pathway that their identifiers have in BiGG, VMH, KEGG or MetaCyc, so a group may be only a fragment of its pathway.
Identifiers like mtim:DIR46_18455 are KEGG genes, often of other species, which seem to stand in for this genome's matching genes.

- ATP + D-Glucose <-> ADP + H+ + D-glucose-6-phosphate in the cytosol. Hexokinase (EC 2.7.1.1, 2.7.1.2), encoded by mtim:DIR46_18455 or mfla:GO485_10425 or cdf:CD630_24590 or plw:D5F53_09795 or upv:EJN92_03410 or vil:CFK37_10350 or bce:BC0441 or pnr:AT302_01195 or aqt:FN924_15425 or myl:C3E77_01360.
- dTDPglucose -> dTDP-4-oxo-6-deoxy-D-glucose + H2O in the cytosol. Dtdp-Glucose 4,6-Dehydratase (EC 4.2.1.46), encoded by fus:HMPREF0409_01004.
- L-Inositol + NAD <-> 2-Inosose + NADH + H+ in the cytosol. myo-Inositol:NAD+ 2-oxidoreductase (EC 1.1.1.18), encoded by phy:AJ81_08215.